Tyrosine metabolism in Prevotella salivae DSM 15606
Subsystem of EMBL GEMs Prevotella salivae DSM 15606, a genome-scale metabolic model of Prevotella salivae DSM 15606. It holds 3 reactions and 1 gene.
The model file names no subsystems; reactions are grouped by the subsystem or pathway that their identifiers have in BiGG, VMH, KEGG or MetaCyc, so a group may be only a fragment of its pathway.

- H2O + Nicotinamide adenine dinucleotide + 2-Hydroxy-5-carboxymethylmuconate-Semialdehyde => 2 H+ + Nicotinamide adenine dinucleotide - reduced + 5-Carboxymethyl-2-hydroxymuconate in the cytosol. 4 carboxy 2 hydroxymuconate 6 semialdehyde dehydrogenase (EC 1.2.1.60), no gene assigned.
- 5-Carboxymethyl-2-hydroxymuconate => 5-Carboxy-2-oxohept-3-enedioate in the cytosol. 5 carboxymethyl 2 hydroxymuconate delta isomerase (EC 5.3.3.10), no gene assigned.
- 2-Hydroxyhepta-2-4-dienedioate <=> 2-Oxohept-3-ene-1,7-dioate in the cytosol. 2-hydroxyhepta-2,4-diene-1,7-dioate isomerase, encoded by WP_007135330.1.